# D-Amino acid metabolism - Sphingobium indicum B90A
KEGG pathway sinb00470
Organism: Sphingobium indicum B90A (Prokaryotes > Bacteria > Alphaproteobacteria > Sphingobium)
Projected from a reference pathway through KEGG orthologs, so not all of it need apply to this organism.
Class: Metabolism > Metabolism of other amino acids

## Reactions
2,5-Dioxopentanoate => 2-Oxoglutarate. 2,5-Dioxopentanoate + NADP+ + H2O <=> 2-Oxoglutarate + NADPH + H+ (R00264, EC 1.2.1.26). Catalysed by 2,5-dioxopentanoate dehydrogenase: SIDU_10705.
D-Arginine => 5-Guanidino-2-oxopentanoate. D-Arginine + Acceptor + H2O <=> 5-Guanidino-2-oxopentanoate + Ammonia + Reduced acceptor (R11018, EC 1.4.99.6). Catalysed by D-arginine dehydrogenase: SIDU_02795.
D-Ornithine <=> 5-Amino-2-oxopentanoic acid. D-Ornithine + 2-Oxo acid <=> 5-Amino-2-oxopentanoic acid + D-Amino acid (R02459, EC 2.6.1.21). Catalysed by D-alanine transaminase: SIDU_17185.
D-Arginine <=> 5-Guanidino-2-oxopentanoate. D-Arginine + 2-Oxo acid <=> 5-Guanidino-2-oxopentanoate + D-Amino acid (R02924, EC 2.6.1.21). Catalysed by D-alanine transaminase: SIDU_17185.
L-Arginine <=> D-Arginine (R00567, EC 5.1.1.10). Catalysed by amino-acid racemase: SIDU_09385.
L-Alanine <=> D-Alanine (R00401, EC 5.1.1.1). Catalysed by alanine racemase: SIDU_05845.
D-Alanine <=> Pyruvate. D-Alanine + 2-Oxoglutarate <=> Pyruvate + D-Glutamate (R01148, EC 2.6.1.21). Catalysed by D-alanine transaminase: SIDU_17185.
D-Alanine => D-Alanyl-D-alanine. ATP + 2 D-Alanine <=> ADP + Orthophosphate + D-Alanyl-D-alanine (R01150, EC 6.3.2.4). Catalysed by D-alanine-D-alanine ligase: SIDU_00905.
D-Alanine <=> Pyruvate. D-Amino acid + Pyruvate <=> 2-Oxo acid + D-Alanine (R01344, EC 2.6.1.21). Catalysed by D-alanine transaminase: SIDU_17185.
L-Aspartate <=> D-Aspartate (R00491, EC 5.1.1.13). Catalysed by aspartate racemase: SIDU_02340.
L-Glutamine <=> D-Glutamine (R00579, EC 5.1.1.10). Catalysed by amino-acid racemase: SIDU_09385.
D-Glutamine => D-Glutamate. D-Glutamine + H2O <=> D-Glutamate + Ammonia (R01579, EC 3.5.1.2). Catalysed by glutaminase: SIDU_04575; phosphoribosylformylglycinamidine synthase subunit PurQ / glutaminase: SIDU_07255.
D-Glutamate => UDP-N-acetylmuramoyl-L-alanyl-D-glutamate. ATP + UDP-N-acetylmuramoyl-L-alanine + D-Glutamate <=> ADP + Orthophosphate + UDP-N-acetylmuramoyl-L-alanyl-D-glutamate (R02783, EC 6.3.2.9). Catalysed by UDP-N-acetylmuramoylalanine--D-glutamate ligase: SIDU_00875.
N-Acetyl-D-glutamate <=> N-Acetyl-L-glutamate (R13097, EC 5.1.1.25). Catalysed by L-Ala-D/L-Glu epimerase / N-acetyl-D-glutamate racemase: SIDU_10085.
L-Glutamate <=> D-Glutamate (R00260, EC 5.1.1.3). Catalysed by glutamate racemase: SIDU_05750.
L-Serine <=> D-Serine (R00589, EC 5.1.1.10). Catalysed by amino-acid racemase: SIDU_09385.
L-Ornithine <=> D-Ornithine (R00672, EC 5.1.1.10). Catalysed by amino-acid racemase: SIDU_09385.
D-Phenylalanine <=> Phenylpyruvate. D-Phenylalanine + 2-Oxoglutarate <=> Phenylpyruvate + D-Glutamate (R01582, EC 2.6.1.21). Catalysed by D-alanine transaminase: SIDU_17185.
L-Cysteine <=> D-Cysteine (R00903, EC 5.1.1.10). Catalysed by amino-acid racemase: SIDU_09385.
LL-2,6-Diaminoheptanedioate <=> meso-2,6-Diaminoheptanedioate (R02735, EC 5.1.1.7). Catalysed by diaminopimelate epimerase: SIDU_01090.
meso-2,6-Diaminoheptanedioate => L-Lysine. meso-2,6-Diaminoheptanedioate <=> L-Lysine + CO2 (R00451, EC 4.1.1.20). Catalysed by diaminopimelate decarboxylase: SIDU_00525, SIDU_07105.
L-Lysine <=> D-Lysine (R00460, EC 5.1.1.10). Catalysed by amino-acid racemase: SIDU_09385.
D-Lysine => 6-Amino-2-oxohexanoate. D-Lysine + 2-Oxo acid <=> 6-Amino-2-oxohexanoate + D-Amino acid (R02851, EC 2.6.1.21). Catalysed by D-alanine transaminase: SIDU_17185.
